Glycine, serine, alanine, and threonine metabolism in Streptococcus mutans TCI 278
Subsystem of AGORA2 Streptococcus mutans TCI 278, a genome-scale metabolic model of Streptococcus mutans TCI 278, version 2.01. It holds 13 reactions and 24 genes.

- L-aspartate + ATP -> 4-Phospho-L-aspartate + ADP in the cytosol. aspartate kinase, irreversible, encoded by KC5_RS0107685 or (WP_002264207.1 or KC5_RS0102930).
- L-Aspartate 4-semialdehyde + NADP+ + phosphate <-> 4-Phospho-L-aspartate + H+ + NADPH in the cytosol. aspartate-semialdehyde dehydrogenase (EC 1.2.1.11), encoded by (KC5_RS0104325 or I6L88_RS04405) or (KC5_RS0104325 or I6L88_RS04405).
- Choline + NAD+ -> betaine aldehyde + H+ + NADH in the cytosol. choline dehydrogenase (EC 1.1.1.-, 1.1.1.1), encoded by KC5_RS0100620 or KC5_RS0108125.
- S-Aminomethyldihydrolipoylprotein + 5,6,7,8-Tetrahydrofolate -> Dihydrolipolprotein + 5,10-Methylenetetrahydrofolate + Ammonium in the cytosol. glycine cleavage complex (EC 2.1.2.10), encoded by WP_002267558.1 or KC5_RS0100195.
- L-serine + 5,6,7,8-Tetrahydrofolate <-> Glycine + H2O + 5,10-Methylenetetrahydrofolate in the cytosol. Glycine Hydroxymethyltransferase, Reversible (EC 2.1.2.1), encoded by WP_019319695.1 or KC5_RS0104765.
- L-homoserine + NAD+ <-> L-Aspartate 4-semialdehyde + H+ + NADH in the cytosol. homoserine dehydrogenase (NADH) (EC 1.1.1.3), encoded by (WP_019320673.1 or KC5_RS0104215) or (KC5_RS0104215 or WP_019320673.1).
- L-homoserine + NADP+ <-> L-Aspartate 4-semialdehyde + H+ + NADPH in the cytosol. homoserine dehydrogenase (NADPH) (EC 1.1.1.3), encoded by (WP_019320673.1 or KC5_RS0104215) or (WP_019320673.1 or KC5_RS0104215).
- ATP + L-homoserine -> ADP + H+ + O-phosphonato-L-homoserine(2-) in the cytosol. homoserine kinase (EC 2.7.1.39), encoded by KC5_RS0104220 or WP_019320674.1.
- H2O + O-phosphonato-L-homoserine(2-) -> phosphate + L-threonine in the cytosol. Threonine Synthase (EC 4.2.3.1), encoded by KC5_RS0100310 or WP_002271313.1.
- L-threonine -> 2-Oxobutanoate + Ammonium in the cytosol. L-Threonine Deaminase (EC 4.3.1.19), encoded by KC5_RS0100925 or WP_002262759.1.
- 3-Phospho-D-glycerate + NAD+ <-> 3-phosphonatooxypyruvate(3-) + H+ + NADH in the cytosol. 3-Phospho-D-glycerateNAD+ 2-oxidoreductase (EC 1.1.1.95), encoded by KC5_RS0107230 or WP_002265966.1.
- 3-phosphonatooxypyruvate(3-) + L-glutamate -> 2-Oxoglutarate + O-Phospho-L-serine in the cytosol. Phosphoserine Transaminase (EC 2.6.1.52), encoded by KC5_RS0107250 or WP_002268999.1.
- H2O + O-Phospho-L-serine -> phosphate + L-serine in the cytosol. Phosphoserine Phosphatase (L-Serine) (EC 3.1.3.3), encoded by KC5_RS0105590.